Citrate cycle (TCA cycle) - Corynebacterium diphtheriae NCTC11397
KEGG pathway cdip00020
Organism: Corynebacterium diphtheriae NCTC11397 (Prokaryotes > Bacteria > Actinomycetota > Corynebacterium)
The steps and any description are KEGG's general ones. This genome's genes are matched to them by orthology.
Class: Metabolism > Carbohydrate metabolism

Citrate cycle (TCA cycle, Krebs cycle) (module M00009, complete in this genome):
1) Acetyl-CoA + Oxaloacetate <=> Citrate. Citrate + CoA <=> Acetyl-CoA + H2O + Oxaloacetate (R00351, EC 2.3.3.1). Catalysed by citrate synthase: gltA (ERS451417_00713).
2) Citrate <=> Isocitrate. Citrate <=> cis-Aconitate + H2O (R01325, EC 4.2.1.3). Catalysed by aconitate hydratase A / 2-methylisocitrate dehydratase: acnA (ERS451417_01283). Then: Isocitrate <=> cis-Aconitate + H2O (R01900, EC 4.2.1.3). Catalysed by aconitate hydratase A / 2-methylisocitrate dehydratase: acnA. Alternatively: Citrate <=> Isocitrate (R01324, EC 4.2.1.3). Catalysed by aconitate hydratase A / 2-methylisocitrate dehydratase: acnA.
3) Isocitrate => 2-Oxoglutarate. Isocitrate + NADP+ <=> Oxalosuccinate + NADPH + H+ (R01899, EC 1.1.1.42). Catalysed by isocitrate dehydrogenase: icd (ERS451417_00563). Then: Oxalosuccinate <=> 2-Oxoglutarate + CO2 (R00268, EC 1.1.1.42). Catalysed by isocitrate dehydrogenase: icd. Alternatively: Isocitrate + NADP+ <=> 2-Oxoglutarate + CO2 + NADPH + H+ (R00267, EC 1.1.1.42). Catalysed by isocitrate dehydrogenase: icd.
4) 2-Oxoglutarate + Enzyme N6-(lipoyl)lysine => [Dihydrolipoyllysine-residue succinyltransferase] S-succinyldihydrolipoyllysine. 2-Oxoglutarate + Thiamin diphosphate <=> 3-Carboxy-1-hydroxypropyl-ThPP + CO2 (R00621, EC 1.2.4.2). Catalysed by multifunctional 2-oxoglutarate metabolism enzyme: sucA (ERS451417_00905). Then: 3-Carboxy-1-hydroxypropyl-ThPP + Enzyme N6-(lipoyl)lysine <=> [Dihydrolipoyllysine-residue succinyltransferase] S-succinyldihydrolipoyllysine + Thiamin diphosphate (R03316, EC 1.2.4.2). Catalysed by multifunctional 2-oxoglutarate metabolism enzyme: sucA. Alternatively: 2-Oxoglutarate + Enzyme N6-(lipoyl)lysine <=> [Dihydrolipoyllysine-residue succinyltransferase] S-succinyldihydrolipoyllysine + CO2 (R01700, EC 1.2.4.2). Catalysed by multifunctional 2-oxoglutarate metabolism enzyme: sucA.
5) [Dihydrolipoyllysine-residue succinyltransferase] S-succinyldihydrolipoyllysine <=> Succinyl-CoA + Enzyme N6-(dihydrolipoyl)lysine. Succinyl-CoA + Enzyme N6-(dihydrolipoyl)lysine <=> CoA + [Dihydrolipoyllysine-residue succinyltransferase] S-succinyldihydrolipoyllysine (R02570, EC 2.3.1.61). Catalysed by multifunctional 2-oxoglutarate metabolism enzyme: sucA.
6) Enzyme N6-(dihydrolipoyl)lysine <=> Enzyme N6-(lipoyl)lysine. Enzyme N6-(dihydrolipoyl)lysine + NAD+ <=> Enzyme N6-(lipoyl)lysine + NADH + H+ (R07618, EC 1.8.1.4). Catalysed by dihydrolipoyl dehydrogenase: lpd (ERS451417_00291).
7) Succinyl-CoA <=> Succinate. Succinyl-CoA + Acetate <=> Acetyl-CoA + Succinate (R10343, EC 2.8.3.18). Catalysed by succinyl-CoA:acetate CoA-transferase: cat1 (ERS451417_01927).
8) Succinate <=> Fumarate. Quinone + Succinate <=> Hydroquinone + Fumarate (R02164, EC 1.3.5.1). Catalysed by succinate dehydrogenase flavoprotein subunit: sdhA (ERS451417_00294); succinate dehydrogenase iron-sulfur subunit: sdhC (ERS451417_00295); succinate dehydrogenase cytochrome b subunit: sdhB (ERS451417_00293).
9) Fumarate <=> (S)-Malate. (S)-Malate <=> Fumarate + H2O (R01082, EC 4.2.1.2). Catalysed by fumarate hydratase, class II: fum (ERS451417_00842).
10) (S)-Malate => Oxaloacetate. (S)-Malate + NAD+ <=> Oxaloacetate + NADH + H+ (R00342, EC 1.1.1.37). Catalysed by malate dehydrogenase: mdh (ERS451417_01803). Alternatively: (S)-Malate + Quinone <=> Oxaloacetate + Hydroquinone (R00361, EC 1.1.5.4). Catalysed by malate dehydrogenase (quinone): mqo (ERS451417_01517).

Pyruvate oxidation, pyruvate => acetyl-CoA (module M00307, complete in this genome):
1) Pyruvate + Thiamin diphosphate => 2-(alpha-Hydroxyethyl)thiamine diphosphate. Pyruvate + Thiamin diphosphate <=> 2-(alpha-Hydroxyethyl)thiamine diphosphate + CO2 (R00014, EC 1.2.4.1). Catalysed by pyruvate dehydrogenase E1 component: aceE (ERS451417_01700).
2) 2-(alpha-Hydroxyethyl)thiamine diphosphate + Enzyme N6-(lipoyl)lysine <=> [Dihydrolipoyllysine-residue acetyltransferase] S-acetyldihydrolipoyllysine + Thiamin diphosphate (R03270, EC 1.2.4.1). Catalysed by pyruvate dehydrogenase E1 component: aceE.
3) [Dihydrolipoyllysine-residue acetyltransferase] S-acetyldihydrolipoyllysine <=> Acetyl-CoA + Enzyme N6-(dihydrolipoyl)lysine. Acetyl-CoA + Enzyme N6-(dihydrolipoyl)lysine <=> CoA + [Dihydrolipoyllysine-residue acetyltransferase] S-acetyldihydrolipoyllysine (R02569, EC 2.3.1.12). Catalysed by pyruvate dehydrogenase E2 component (dihydrolipoyllysine-residue acetyltransferase): sucB (ERS451417_01663).
* Alternative to steps 1-3: Pyruvate => Acetyl-CoA. Pyruvate + CoA + NAD+ <=> Acetyl-CoA + CO2 + NADH + H+ (R00209, EC 1.2.1.104). Catalysed by pyruvate dehydrogenase E1 component: aceE; dihydrolipoyl dehydrogenase: lpd; pyruvate dehydrogenase E2 component (dihydrolipoyllysine-residue acetyltransferase): sucB.
4) Enzyme N6-(dihydrolipoyl)lysine <=> Enzyme N6-(lipoyl)lysine. Reaction R07618 (lpd), as in step 6 of module M00009.

Further reactions:
* Oxaloacetate => Phosphoenolpyruvate. GTP + Oxaloacetate <=> GDP + Phosphoenolpyruvate + CO2 (R00431, EC 4.1.1.32). Catalysed by phosphoenolpyruvate carboxykinase (GTP): pckG (ERS451417_02210).
* Oxaloacetate => Phosphoenolpyruvate. ITP + Oxaloacetate <=> IDP + Phosphoenolpyruvate + CO2 (R00726, EC 4.1.1.32). Catalysed by phosphoenolpyruvate carboxykinase (GTP): pckG.
* Pyruvate => Oxaloacetate. ATP + Pyruvate + HCO3- <=> ADP + Orthophosphate + Oxaloacetate (R00344, EC 6.4.1.1). Catalysed by pyruvate carboxylase: pyc (ERS451417_00579).

Modules complete in this genome:
* Citrate cycle, first carbon oxidation, oxaloacetate => 2-oxoglutarate (M00010)
* Citrate cycle, second carbon oxidation, 2-oxoglutarate => oxaloacetate (M00011)
* Gluconeogenesis, oxaloacetate => fructose-6P (M00003)
* Citrate cycle (TCA cycle, Krebs cycle) (M00009)
* Pyruvate oxidation, pyruvate => acetyl-CoA (M00307)
